Styrene degradation in Escherichia coli (strain ATCC 33849 / DSM 4235 / NCIB 12045 / K12 / DH1)
Subsystem of Path2Models BMID000000142406, a genome-scale metabolic model of Escherichia coli (strain ATCC 33849 / DSM 4235 / NCIB 12045 / K12 / DH1). It holds 1 reaction and 2 genes.
The model assigns no subsystems; reactions are grouped by the KEGG pathway of their KEGG reaction, so a group may be only a fragment of its pathway. Arrows are two-way because the pipeline did not curate directions.

- H2O + phenylacetaldehyde + NAD(+) ⇌ 2 H(+) + NADH(2-) + phenylacetate in the intracellular. Phenylacetaldehyde:NAD+ oxidoreductase (EC 1.2.1.39, 1.2.1.5), encoded by EcDH1_2260 or MetaCyc_GJMW_2307_MONOMER.

Genes: EcDH1_2260, MetaCyc_GJMW_2307_MONOMER